Sulfur metabolism in Streptococcus pneumoniae SPN034156
Subsystem of Path2Models BMID000000142598, a genome-scale metabolic model of Streptococcus pneumoniae SPN034156. It holds 3 reactions and 3 genes.
The model assigns no subsystems; reactions are grouped by the KEGG pathway of their KEGG reaction, so a group may be only a fragment of its pathway. Arrows are two-way because the pipeline did not curate directions.

1. O3-acetyl-L-serine:hydrogen-sulfide 2-amino-2-carboxyethyltransferase, EC 2.5.1.47, 2.5.1.49, 2.5.1.65, 4.2.99.8
   acetate + L-cysteine zwitterion ⇌ O-acetyl-L-serine zwitterion + hydrogen sulfide  (intracellular)
   Genes: SPN034156_10320

2. acetyl-CoA:L-serine O-acetyltransferase, EC 2.3.1.30
   CoA + O-acetyl-L-serine zwitterion ⇌ acetyl-CoA(4-) + L-serine  (intracellular)
   Genes: SPN034156_15900

3. Succinyl-CoA:L-homoserine O-succinyltransferase, EC 2.3.1.46
   CoA + O-succinyl-L-homoserinate(1-) ⇌ L-homoserine zwitterion + succinyl-CoA(5-)  (intracellular)
   Genes: SPN034156_04730

Genes: SPN034156_10320, SPN034156_15900, SPN034156_04730